A KEGG organism pathway
Organism: Deinococcus maricopensis (Prokaryotes > Bacteria > Deinococcota > Deinococcus)
Genes are placed on KEGG's reference pathway by orthology. The organism may not use every step.

Reaction sequence 1 (genes listed for only part of it):
1. 3,4-Dihydroxyphenylacetate => 2-Hydroxy-5-carboxymethylmuconate semialdehyde. Reaction R03303. No gene is listed for this step.
2. 2-Hydroxy-5-carboxymethylmuconate semialdehyde => 5-Carboxymethyl-2-hydroxymuconate. 2-Hydroxy-5-carboxymethylmuconate semialdehyde + NAD+ + H2O <=> 5-Carboxymethyl-2-hydroxymuconate + NADH + H+ (R04418, EC 1.2.1.60). Catalysed by 5-carboxymethyl-2-hydroxymuconic-semialdehyde dehydrogenase: Deima_1882.
3. 5-Carboxymethyl-2-hydroxymuconate => 5-Carboxy-2-oxohept-3-enedioate. Reaction R04379. No gene is listed for this step.
4. 5-Carboxy-2-oxohept-3-enedioate => 2-Hydroxyhepta-2,4-dienedioate. 5-Carboxy-2-oxohept-3-enedioate <=> 2-Hydroxyhepta-2,4-dienedioate + CO2 (R04380, EC 4.1.1.68). Catalysed by 5-oxopent-3-ene-1,2,5-tricarboxylate decarboxylase / 2-hydroxyhepta-2,4-diene-1,7-dioate isomerase: Deima_1881.
5. 2-Hydroxyhepta-2,4-dienedioate => 2-Oxohept-3-enedioate. 2-Oxohept-3-enedioate <=> 2-Hydroxyhepta-2,4-dienedioate (R04134, EC 5.3.3.-). Catalysed by 5-oxopent-3-ene-1,2,5-tricarboxylate decarboxylase / 2-hydroxyhepta-2,4-diene-1,7-dioate isomerase: Deima_1881.

Further reactions:
- Catechol => 2-Hydroxymuconate semialdehyde. Catechol + Oxygen <=> 2-Hydroxymuconate semialdehyde (R00816, EC 1.13.11.2). Catalysed by catechol 2,3-dioxygenase: Deima_0323.
- 4-Methylcatechol => 2-Hydroxy-5-methyl-cis,cis-muconic semialdehyde. 4-Methylcatechol + Oxygen <=> 2-Hydroxy-5-methyl-cis,cis-muconic semialdehyde (R05295, EC 1.13.11.2). Catalysed by catechol 2,3-dioxygenase: Deima_0323.
- trans-Cinnamate => cis-3-(3-Carboxyethenyl)-3,5-cyclohexadiene-1,2-diol. trans-Cinnamate + Oxygen + NADH + H+ <=> cis-3-(3-Carboxyethenyl)-3,5-cyclohexadiene-1,2-diol + NAD+ (R06783, EC 1.14.12.19). Catalysed by 3-phenylpropionate/trans-cinnamate dioxygenase ferredoxin component: Deima_2259.
- 2-Oxo-2,3-dihydrofuran-5-acetate => 3-Oxoadipate. 2-Oxo-2,3-dihydrofuran-5-acetate + H2O <=> 3-Oxoadipate (R02991, EC 3.1.1.24). Catalysed by 3-oxoadipate enol-lactonase: Deima_1119, Deima_1216.
- 2-Carboxy-2,5-dihydro-5-oxofuran-2-acetate => 2-Oxo-2,3-dihydrofuran-5-acetate. 2-Carboxy-2,5-dihydro-5-oxofuran-2-acetate <=> 2-Oxo-2,3-dihydrofuran-5-acetate + CO2 (R03470, EC 4.1.1.44). Catalysed by 4-carboxymuconolactone decarboxylase: Deima_2448.
- 2,3-Dihydroxytoluene => 2-Hydroxy-6-keto-2,4-heptadienoate. 2,3-Dihydroxytoluene + Oxygen <=> 2-Hydroxy-6-keto-2,4-heptadienoate (R04089, EC 1.13.11.2). Catalysed by catechol 2,3-dioxygenase: Deima_0323.
- Phenol => 4-Hydroxybenzoate. 4-Hydroxybenzoate <=> Phenol + CO2 (R01238, EC 4.1.1.61). Catalysed by flavin prenyltransferase: Deima_1050.
- 4-Hydroxyphenylacetate => 3,4-Dihydroxyphenylacetate. 4-Hydroxyphenylacetate + Oxygen + NADH + H+ <=> 3,4-Dihydroxyphenylacetate + NAD+ + H2O (R02698, EC 1.14.14.9). Catalysed by 4-hydroxyphenylacetate 3-monooxygenase: Deima_0220, Deima_1883.
- 3-Vinylcatechol => 2-Hydroxy-6-oxoocta-2,4,7-trienoate. 3-Vinylcatechol + Oxygen <=> 2-Hydroxy-6-oxoocta-2,4,7-trienoate (R05404, EC 1.13.11.2). Catalysed by catechol 2,3-dioxygenase: Deima_0323.
- Phenylpropanoate => cis-3-(Carboxy-ethyl)-3,5-cyclo-hexadiene-1,2-diol. Phenylpropanoate + Oxygen + NADH + H+ <=> cis-3-(Carboxy-ethyl)-3,5-cyclo-hexadiene-1,2-diol + NAD+ (R06782, EC 1.14.12.19). Catalysed by 3-phenylpropionate/trans-cinnamate dioxygenase ferredoxin component: Deima_2259.

The pathway described above: Degradation of aromatic compounds - Deinococcus maricopensis
KEGG pathway dmr01220
Class: Pathway map
